One subsystem of Model Exported from COBRA Toolbox (emilpaulitz/PCM), a genome-scale metabolic model of an organism or community that the file does not name: 5926 reactions and 125 genes (part 142 of 223).

reaction | equation | compartment | EC | gene rule | PMID
photosystem II | 2 H2O, water [chloroplast] + 4 H+, proton [chloroplast] + 4 Photon [chloroplast] + 2 Plastoquinone-9 [chloroplast] + 0.00847227 prot_G00024 [chloroplast] + 0.00585607 prot_G00137 [chloroplast] + 0.00852701 prot_G00232 [chloroplast] + 0.0043989 prot_G00284 [chloroplast] + 0.00411388 prot_G00503 [chloroplast] + 0.00354605 prot_G00579 [chloroplast] + 0.0105973 prot_G00800 [chloroplast] + 0.00334461 prot_G00816 [chloroplast] + 0.00747528 prot_G01199 [chloroplast] + 0.0033811 prot_G01684 [chloroplast] + 0.0170967 prot_G01731 [chloroplast] + 0.0118793 prot_G01761 [chloroplast] + 0.014829 prot_G01779 [chloroplast] + 0.0144323 prot_P56761 [chloroplast] + 0.00342562 prot_P56779 [chloroplast] + 0.00150243 prot_P56781 [chloroplast] + 0.0025454 prot_P56782 [chloroplast] + 0.00239724 prot_P56790 [chloroplast] + 0.00163125 prot_P60129 [chloroplast] + 0.00139477 prot_P61839 [chloroplast] + 0.00161446 prot_P62095 [chloroplast] + 0.00152104 prot_P62100 [chloroplast] + 0.00138054 prot_P62109 [chloroplast] + 0.00172321 prot_P62113 [chloroplast] => O2, oxygen [chloroplast] + 4 H+, proton [thylakoidLumen] + 2 Plastoquinol-9 [chloroplast] | several | 1.10.3.9 | ATTanz_1_CG10430 and ATTanz_1_CG11450 and ATTanz_1_CG11570 and ATTanz_1_CG12230 and ATTanz_1_1G15490 and ATTanz_1_1G42390 and ATTanz_1_1G59910 and ATTanz_1_1G70640 and ATTanz_1_2G14190 and ATTanz_1_2G29960 and ATTanz_1_3G30260 and ATTanz_1_3G46540 and ATTanz_1_4G14150 and AtCg00070 and AtCg00080 and AtCg00220 and AtCg00270 and AtCg00300 and AtCg00550 and AtCg00560 and AtCg00570 and AtCg00580 and AtCg00690 and AtCg00700 | -
photosystem II | 2 H2O, water [chloroplast] + 4 H+, proton [chloroplast] + 4 Photon [chloroplast] + 2 Plastoquinone-9 [chloroplast] + 0.00847227 prot_G00024 [chloroplast] + 0.00585607 prot_G00137 [chloroplast] + 0.00852701 prot_G00232 [chloroplast] + 0.0043989 prot_G00284 [chloroplast] + 0.00411388 prot_G00503 [chloroplast] + 0.00354605 prot_G00579 [chloroplast] + 0.0105973 prot_G00800 [chloroplast] + 0.00334461 prot_G00816 [chloroplast] + 0.00747528 prot_G01199 [chloroplast] + 0.0266649 prot_G01619 [chloroplast] + 0.0033811 prot_G01684 [chloroplast] + 0.0118793 prot_G01761 [chloroplast] + 0.0167511 prot_G01767 [chloroplast] + 0.0144323 prot_P56761 [chloroplast] + 0.00342562 prot_P56779 [chloroplast] + 0.00150243 prot_P56781 [chloroplast] + 0.0025454 prot_P56782 [chloroplast] + 0.00239724 prot_P56790 [chloroplast] + 0.00163125 prot_P60129 [chloroplast] + 0.00139477 prot_P61839 [chloroplast] + 0.00161446 prot_P62095 [chloroplast] + 0.00152104 prot_P62100 [chloroplast] + 0.00138054 prot_P62109 [chloroplast] + 0.00172321 prot_P62113 [chloroplast] => O2, oxygen [chloroplast] + 4 H+, proton [thylakoidLumen] + 2 Plastoquinol-9 [chloroplast] | several | 1.10.3.9 | ATTanz_1_CG10500 and ATTanz_1_CG11350 and ATTanz_1_CG11570 and ATTanz_1_CG12230 and ATTanz_1_1G15490 and ATTanz_1_1G42390 and ATTanz_1_1G59910 and ATTanz_1_1G70640 and ATTanz_1_2G14190 and ATTanz_1_2G29960 and ATTanz_1_3G30260 and ATTanz_1_3G46540 and ATTanz_1_4G14150 and AtCg00070 and AtCg00080 and AtCg00220 and AtCg00270 and AtCg00300 and AtCg00550 and AtCg00560 and AtCg00570 and AtCg00580 and AtCg00690 and AtCg00700 | -
photosystem II | 2 H2O, water [chloroplast] + 4 H+, proton [chloroplast] + 4 Photon [chloroplast] + 2 Plastoquinone-9 [chloroplast] + 0.00847227 prot_G00024 [chloroplast] + 0.00585607 prot_G00137 [chloroplast] + 0.00852701 prot_G00232 [chloroplast] + 0.0043989 prot_G00284 [chloroplast] + 0.00411388 prot_G00503 [chloroplast] + 0.00354605 prot_G00579 [chloroplast] + 0.0105973 prot_G00800 [chloroplast] + 0.00334461 prot_G00816 [chloroplast] + 0.00747528 prot_G01199 [chloroplast] + 0.0170967 prot_G01673 [chloroplast] + 0.0033811 prot_G01684 [chloroplast] + 0.0266649 prot_G01696 [chloroplast] + 0.0118793 prot_G01761 [chloroplast] + 0.0144323 prot_P56761 [chloroplast] + 0.00342562 prot_P56779 [chloroplast] + 0.00150243 prot_P56781 [chloroplast] + 0.0025454 prot_P56782 [chloroplast] + 0.00239724 prot_P56790 [chloroplast] + 0.00163125 prot_P60129 [chloroplast] + 0.00139477 prot_P61839 [chloroplast] + 0.00161446 prot_P62095 [chloroplast] + 0.00152104 prot_P62100 [chloroplast] + 0.00138054 prot_P62109 [chloroplast] + 0.00172321 prot_P62113 [chloroplast] => O2, oxygen [chloroplast] + 4 H+, proton [thylakoidLumen] + 2 Plastoquinol-9 [chloroplast] | several | 1.10.3.9 | ATTanz_1_CG10590 and ATTanz_1_CG11250 and ATTanz_1_CG11570 and ATTanz_1_CG12230 and ATTanz_1_1G15490 and ATTanz_1_1G42390 and ATTanz_1_1G59910 and ATTanz_1_1G70640 and ATTanz_1_2G14190 and ATTanz_1_2G29960 and ATTanz_1_3G30260 and ATTanz_1_3G46540 and ATTanz_1_4G14150 and AtCg00070 and AtCg00080 and AtCg00220 and AtCg00270 and AtCg00300 and AtCg00550 and AtCg00560 and AtCg00570 and AtCg00580 and AtCg00690 and AtCg00700 | -
photosystem II | 2 H2O, water [chloroplast] + 4 H+, proton [chloroplast] + 4 Photon [chloroplast] + 2 Plastoquinone-9 [chloroplast] + 0.00847227 prot_G00024 [chloroplast] + 0.00585607 prot_G00137 [chloroplast] + 0.00852701 prot_G00232 [chloroplast] + 0.0043989 prot_G00284 [chloroplast] + 0.00411388 prot_G00503 [chloroplast] + 0.00354605 prot_G00579 [chloroplast] + 0.0105973 prot_G00800 [chloroplast] + 0.00334461 prot_G00816 [chloroplast] + 0.00747528 prot_G01199 [chloroplast] + 0.0266649 prot_G01619 [chloroplast] + 0.0033811 prot_G01722 [chloroplast] + 0.0170967 prot_G01731 [chloroplast] + 0.0118793 prot_G01761 [chloroplast] + 0.0144323 prot_P56761 [chloroplast] + 0.00342562 prot_P56779 [chloroplast] + 0.00150243 prot_P56781 [chloroplast] + 0.0025454 prot_P56782 [chloroplast] + 0.00239724 prot_P56790 [chloroplast] + 0.00163125 prot_P60129 [chloroplast] + 0.00139477 prot_P61839 [chloroplast] + 0.00161446 prot_P62095 [chloroplast] + 0.00152104 prot_P62100 [chloroplast] + 0.00138054 prot_P62109 [chloroplast] + 0.00172321 prot_P62113 [chloroplast] => O2, oxygen [chloroplast] + 4 H+, proton [thylakoidLumen] + 2 Plastoquinol-9 [chloroplast] | several | 1.10.3.9 | ATTanz_1_CG10500 and ATTanz_1_CG11450 and ATTanz_1_CG11460 and ATTanz_1_CG12230 and ATTanz_1_1G15490 and ATTanz_1_1G42390 and ATTanz_1_1G59910 and ATTanz_1_1G70640 and ATTanz_1_2G14190 and ATTanz_1_2G29960 and ATTanz_1_3G30260 and ATTanz_1_3G46540 and ATTanz_1_4G14150 and AtCg00070 and AtCg00080 and AtCg00220 and AtCg00270 and AtCg00300 and AtCg00550 and AtCg00560 and AtCg00570 and AtCg00580 and AtCg00690 and AtCg00700 | -
photosystem II | 2 H2O, water [chloroplast] + 4 H+, proton [chloroplast] + 4 Photon [chloroplast] + 2 Plastoquinone-9 [chloroplast] + 0.00847227 prot_G00024 [chloroplast] + 0.00585607 prot_G00137 [chloroplast] + 0.00852701 prot_G00232 [chloroplast] + 0.0043989 prot_G00284 [chloroplast] + 0.00411388 prot_G00503 [chloroplast] + 0.00354605 prot_G00579 [chloroplast] + 0.0105973 prot_G00800 [chloroplast] + 0.00334461 prot_G00816 [chloroplast] + 0.00747528 prot_G01199 [chloroplast] + 0.0266649 prot_G01696 [chloroplast] + 0.0170967 prot_G01731 [chloroplast] + 0.0118793 prot_G01761 [chloroplast] + 0.0033811 prot_G01765 [chloroplast] + 0.0144323 prot_P56761 [chloroplast] + 0.00342562 prot_P56779 [chloroplast] + 0.00150243 prot_P56781 [chloroplast] + 0.0025454 prot_P56782 [chloroplast] + 0.00239724 prot_P56790 [chloroplast] + 0.00163125 prot_P60129 [chloroplast] + 0.00139477 prot_P61839 [chloroplast] + 0.00161446 prot_P62095 [chloroplast] + 0.00152104 prot_P62100 [chloroplast] + 0.00138054 prot_P62109 [chloroplast] + 0.00172321 prot_P62113 [chloroplast] => O2, oxygen [chloroplast] + 4 H+, proton [thylakoidLumen] + 2 Plastoquinol-9 [chloroplast] | several | 1.10.3.9 | ATTanz_1_CG10590 and ATTanz_1_CG11360 and ATTanz_1_CG11450 and ATTanz_1_CG12230 and ATTanz_1_1G15490 and ATTanz_1_1G42390 and ATTanz_1_1G59910 and ATTanz_1_1G70640 and ATTanz_1_2G14190 and ATTanz_1_2G29960 and ATTanz_1_3G30260 and ATTanz_1_3G46540 and ATTanz_1_4G14150 and AtCg00070 and AtCg00080 and AtCg00220 and AtCg00270 and AtCg00300 and AtCg00550 and AtCg00560 and AtCg00570 and AtCg00580 and AtCg00690 and AtCg00700 | -
photosystem II | 2 H2O, water [chloroplast] + 4 H+, proton [chloroplast] + 4 Photon [chloroplast] + 2 Plastoquinone-9 [chloroplast] + 0.00847227 prot_G00024 [chloroplast] + 0.00585607 prot_G00137 [chloroplast] + 0.00852701 prot_G00232 [chloroplast] + 0.0043989 prot_G00284 [chloroplast] + 0.00411388 prot_G00503 [chloroplast] + 0.00354605 prot_G00579 [chloroplast] + 0.00334461 prot_G00816 [chloroplast] + 0.00721216 prot_G01079 [chloroplast] + 0.0106338 prot_G01365 [chloroplast] + 0.0170967 prot_G01673 [chloroplast] + 0.0033811 prot_G01684 [chloroplast] + 0.0266649 prot_G01696 [chloroplast] + 0.0118793 prot_G01726 [chloroplast] + 0.0144323 prot_P56761 [chloroplast] + 0.00342562 prot_P56779 [chloroplast] + 0.00150243 prot_P56781 [chloroplast] + 0.0025454 prot_P56782 [chloroplast] + 0.00239724 prot_P56790 [chloroplast] + 0.00163125 prot_P60129 [chloroplast] + 0.00139477 prot_P61839 [chloroplast] + 0.00161446 prot_P62095 [chloroplast] + 0.00152104 prot_P62100 [chloroplast] + 0.00138054 prot_P62109 [chloroplast] + 0.00172321 prot_P62113 [chloroplast] => O2, oxygen [chloroplast] + 4 H+, proton [thylakoidLumen] + 2 Plastoquinol-9 [chloroplast] | several | 1.10.3.9 | ATTanz_1_CG10040 and ATTanz_1_CG10590 and ATTanz_1_CG11250 and ATTanz_1_CG11570 and ATTanz_1_1G15490 and ATTanz_1_1G42390 and ATTanz_1_1G59910 and ATTanz_1_1G70640 and ATTanz_1_2G14190 and ATTanz_1_2G29960 and ATTanz_1_3G30260 and ATTanz_1_4G28350 and ATTanz_1_5G66040 and AtCg00070 and AtCg00080 and AtCg00220 and AtCg00270 and AtCg00300 and AtCg00550 and AtCg00560 and AtCg00570 and AtCg00580 and AtCg00690 and AtCg00700 | -
photosystem II | 2 H2O, water [chloroplast] + 4 H+, proton [chloroplast] + 4 Photon [chloroplast] + 2 Plastoquinone-9 [chloroplast] + 0.00847227 prot_G00024 [chloroplast] + 0.00585607 prot_G00137 [chloroplast] + 0.00852701 prot_G00232 [chloroplast] + 0.0043989 prot_G00284 [chloroplast] + 0.00411388 prot_G00503 [chloroplast] + 0.00354605 prot_G00579 [chloroplast] + 0.0105973 prot_G00800 [chloroplast] + 0.00334461 prot_G00816 [chloroplast] + 0.00747528 prot_G01199 [chloroplast] + 0.0266649 prot_G01696 [chloroplast] + 0.0033811 prot_G01722 [chloroplast] + 0.0118793 prot_G01761 [chloroplast] + 0.0167511 prot_G01767 [chloroplast] + 0.0144323 prot_P56761 [chloroplast] + 0.00342562 prot_P56779 [chloroplast] + 0.00150243 prot_P56781 [chloroplast] + 0.0025454 prot_P56782 [chloroplast] + 0.00239724 prot_P56790 [chloroplast] + 0.00163125 prot_P60129 [chloroplast] + 0.00139477 prot_P61839 [chloroplast] + 0.00161446 prot_P62095 [chloroplast] + 0.00152104 prot_P62100 [chloroplast] + 0.00138054 prot_P62109 [chloroplast] + 0.00172321 prot_P62113 [chloroplast] => O2, oxygen [chloroplast] + 4 H+, proton [thylakoidLumen] + 2 Plastoquinol-9 [chloroplast] | several | 1.10.3.9 | ATTanz_1_CG10590 and ATTanz_1_CG11350 and ATTanz_1_CG11460 and ATTanz_1_CG12230 and ATTanz_1_1G15490 and ATTanz_1_1G42390 and ATTanz_1_1G59910 and ATTanz_1_1G70640 and ATTanz_1_2G14190 and ATTanz_1_2G29960 and ATTanz_1_3G30260 and ATTanz_1_3G46540 and ATTanz_1_4G14150 and AtCg00070 and AtCg00080 and AtCg00220 and AtCg00270 and AtCg00300 and AtCg00550 and AtCg00560 and AtCg00570 and AtCg00580 and AtCg00690 and AtCg00700 | -
photosystem II | 2 H2O, water [chloroplast] + 4 H+, proton [chloroplast] + 4 Photon [chloroplast] + 2 Plastoquinone-9 [chloroplast] + 0.00847227 prot_G00024 [chloroplast] + 0.00585607 prot_G00137 [chloroplast] + 0.00852701 prot_G00232 [chloroplast] + 0.0043989 prot_G00284 [chloroplast] + 0.00411388 prot_G00503 [chloroplast] + 0.00354605 prot_G00579 [chloroplast] + 0.0105973 prot_G00800 [chloroplast] + 0.00334461 prot_G00816 [chloroplast] + 0.00747528 prot_G01199 [chloroplast] + 0.0170967 prot_G01673 [chloroplast] + 0.0033811 prot_G01684 [chloroplast] + 0.0266649 prot_G01698 [chloroplast] + 0.0118793 prot_G01761 [chloroplast] + 0.0144323 prot_P56761 [chloroplast] + 0.00342562 prot_P56779 [chloroplast] + 0.00150243 prot_P56781 [chloroplast] + 0.0025454 prot_P56782 [chloroplast] + 0.00239724 prot_P56790 [chloroplast] + 0.00163125 prot_P60129 [chloroplast] + 0.00139477 prot_P61839 [chloroplast] + 0.00161446 prot_P62095 [chloroplast] + 0.00152104 prot_P62100 [chloroplast] + 0.00138054 prot_P62109 [chloroplast] + 0.00172321 prot_P62113 [chloroplast] => O2, oxygen [chloroplast] + 4 H+, proton [thylakoidLumen] + 2 Plastoquinol-9 [chloroplast] | several | 1.10.3.9 | ATTanz_1_CG10540 and ATTanz_1_CG11250 and ATTanz_1_CG11570 and ATTanz_1_CG12230 and ATTanz_1_1G15490 and ATTanz_1_1G42390 and ATTanz_1_1G59910 and ATTanz_1_1G70640 and ATTanz_1_2G14190 and ATTanz_1_2G29960 and ATTanz_1_3G30260 and ATTanz_1_3G46540 and ATTanz_1_4G14150 and AtCg00070 and AtCg00080 and AtCg00220 and AtCg00270 and AtCg00300 and AtCg00550 and AtCg00560 and AtCg00570 and AtCg00580 and AtCg00690 and AtCg00700 | -
photosystem II | 2 H2O, water [chloroplast] + 4 H+, proton [chloroplast] + 4 Photon [chloroplast] + 2 Plastoquinone-9 [chloroplast] + 0.00847227 prot_G00024 [chloroplast] + 0.00585607 prot_G00137 [chloroplast] + 0.00852701 prot_G00232 [chloroplast] + 0.0043989 prot_G00284 [chloroplast] + 0.00411388 prot_G00503 [chloroplast] + 0.00354605 prot_G00579 [chloroplast] + 0.0105973 prot_G00800 [chloroplast] + 0.00334461 prot_G00816 [chloroplast] + 0.00747528 prot_G01199 [chloroplast] + 0.0266649 prot_G01698 [chloroplast] + 0.0170967 prot_G01731 [chloroplast] + 0.0118793 prot_G01761 [chloroplast] + 0.0033811 prot_G01765 [chloroplast] + 0.0144323 prot_P56761 [chloroplast] + 0.00342562 prot_P56779 [chloroplast] + 0.00150243 prot_P56781 [chloroplast] + 0.0025454 prot_P56782 [chloroplast] + 0.00239724 prot_P56790 [chloroplast] + 0.00163125 prot_P60129 [chloroplast] + 0.00139477 prot_P61839 [chloroplast] + 0.00161446 prot_P62095 [chloroplast] + 0.00152104 prot_P62100 [chloroplast] + 0.00138054 prot_P62109 [chloroplast] + 0.00172321 prot_P62113 [chloroplast] => O2, oxygen [chloroplast] + 4 H+, proton [thylakoidLumen] + 2 Plastoquinol-9 [chloroplast] | several | 1.10.3.9 | ATTanz_1_CG10540 and ATTanz_1_CG11360 and ATTanz_1_CG11450 and ATTanz_1_CG12230 and ATTanz_1_1G15490 and ATTanz_1_1G42390 and ATTanz_1_1G59910 and ATTanz_1_1G70640 and ATTanz_1_2G14190 and ATTanz_1_2G29960 and ATTanz_1_3G30260 and ATTanz_1_3G46540 and ATTanz_1_4G14150 and AtCg00070 and AtCg00080 and AtCg00220 and AtCg00270 and AtCg00300 and AtCg00550 and AtCg00560 and AtCg00570 and AtCg00580 and AtCg00690 and AtCg00700 | -
photosystem II | 2 H2O, water [chloroplast] + 4 H+, proton [chloroplast] + 4 Photon [chloroplast] + 2 Plastoquinone-9 [chloroplast] + 0.00847227 prot_G00024 [chloroplast] + 0.00585607 prot_G00137 [chloroplast] + 0.00852701 prot_G00232 [chloroplast] + 0.0043989 prot_G00284 [chloroplast] + 0.00411388 prot_G00503 [chloroplast] + 0.00354605 prot_G00579 [chloroplast] + 0.0105973 prot_G00800 [chloroplast] + 0.00334461 prot_G00816 [chloroplast] + 0.00747528 prot_G01199 [chloroplast] + 0.0266649 prot_G01698 [chloroplast] + 0.0033811 prot_G01722 [chloroplast] + 0.0118793 prot_G01761 [chloroplast] + 0.0167511 prot_G01767 [chloroplast] + 0.0144323 prot_P56761 [chloroplast] + 0.00342562 prot_P56779 [chloroplast] + 0.00150243 prot_P56781 [chloroplast] + 0.0025454 prot_P56782 [chloroplast] + 0.00239724 prot_P56790 [chloroplast] + 0.00163125 prot_P60129 [chloroplast] + 0.00139477 prot_P61839 [chloroplast] + 0.00161446 prot_P62095 [chloroplast] + 0.00152104 prot_P62100 [chloroplast] + 0.00138054 prot_P62109 [chloroplast] + 0.00172321 prot_P62113 [chloroplast] => O2, oxygen [chloroplast] + 4 H+, proton [thylakoidLumen] + 2 Plastoquinol-9 [chloroplast] | several | 1.10.3.9 | ATTanz_1_CG10540 and ATTanz_1_CG11350 and ATTanz_1_CG11460 and ATTanz_1_CG12230 and ATTanz_1_1G15490 and ATTanz_1_1G42390 and ATTanz_1_1G59910 and ATTanz_1_1G70640 and ATTanz_1_2G14190 and ATTanz_1_2G29960 and ATTanz_1_3G30260 and ATTanz_1_3G46540 and ATTanz_1_4G14150 and AtCg00070 and AtCg00080 and AtCg00220 and AtCg00270 and AtCg00300 and AtCg00550 and AtCg00560 and AtCg00570 and AtCg00580 and AtCg00690 and AtCg00700 | -
photosystem II | 2 H2O, water [chloroplast] + 4 H+, proton [chloroplast] + 4 Photon [chloroplast] + 2 Plastoquinone-9 [chloroplast] + 0.00847227 prot_G00024 [chloroplast] + 0.00585607 prot_G00137 [chloroplast] + 0.00852701 prot_G00232 [chloroplast] + 0.0043989 prot_G00284 [chloroplast] + 0.00411388 prot_G00503 [chloroplast] + 0.00354605 prot_G00579 [chloroplast] + 0.0105973 prot_G00800 [chloroplast] + 0.00334461 prot_G00816 [chloroplast] + 0.00747528 prot_G01199 [chloroplast] + 0.0033811 prot_G01684 [chloroplast] + 0.0118793 prot_G01761 [chloroplast] + 0.0167511 prot_G01767 [chloroplast] + 0.014829 prot_G01779 [chloroplast] + 0.0144323 prot_P56761 [chloroplast] + 0.00342562 prot_P56779 [chloroplast] + 0.00150243 prot_P56781 [chloroplast] + 0.0025454 prot_P56782 [chloroplast] + 0.00239724 prot_P56790 [chloroplast] + 0.00163125 prot_P60129 [chloroplast] + 0.00139477 prot_P61839 [chloroplast] + 0.00161446 prot_P62095 [chloroplast] + 0.00152104 prot_P62100 [chloroplast] + 0.00138054 prot_P62109 [chloroplast] + 0.00172321 prot_P62113 [chloroplast] => O2, oxygen [chloroplast] + 4 H+, proton [thylakoidLumen] + 2 Plastoquinol-9 [chloroplast] | several | 1.10.3.9 | ATTanz_1_CG10430 and ATTanz_1_CG11350 and ATTanz_1_CG11570 and ATTanz_1_CG12230 and ATTanz_1_1G15490 and ATTanz_1_1G42390 and ATTanz_1_1G59910 and ATTanz_1_1G70640 and ATTanz_1_2G14190 and ATTanz_1_2G29960 and ATTanz_1_3G30260 and ATTanz_1_3G46540 and ATTanz_1_4G14150 and AtCg00070 and AtCg00080 and AtCg00220 and AtCg00270 and AtCg00300 and AtCg00550 and AtCg00560 and AtCg00570 and AtCg00580 and AtCg00690 and AtCg00700 | -
photosystem II | 2 H2O, water [chloroplast] + 4 H+, proton [chloroplast] + 4 Photon [chloroplast] + 2 Plastoquinone-9 [chloroplast] + 0.00847227 prot_G00024 [chloroplast] + 0.00585607 prot_G00137 [chloroplast] + 0.00852701 prot_G00232 [chloroplast] + 0.0043989 prot_G00284 [chloroplast] + 0.00411388 prot_G00503 [chloroplast] + 0.00354605 prot_G00579 [chloroplast] + 0.0105973 prot_G00800 [chloroplast] + 0.00334461 prot_G00816 [chloroplast] + 0.00747528 prot_G01199 [chloroplast] + 0.0033811 prot_G01722 [chloroplast] + 0.0170967 prot_G01731 [chloroplast] + 0.0118793 prot_G01761 [chloroplast] + 0.014829 prot_G01779 [chloroplast] + 0.0144323 prot_P56761 [chloroplast] + 0.00342562 prot_P56779 [chloroplast] + 0.00150243 prot_P56781 [chloroplast] + 0.0025454 prot_P56782 [chloroplast] + 0.00239724 prot_P56790 [chloroplast] + 0.00163125 prot_P60129 [chloroplast] + 0.00139477 prot_P61839 [chloroplast] + 0.00161446 prot_P62095 [chloroplast] + 0.00152104 prot_P62100 [chloroplast] + 0.00138054 prot_P62109 [chloroplast] + 0.00172321 prot_P62113 [chloroplast] => O2, oxygen [chloroplast] + 4 H+, proton [thylakoidLumen] + 2 Plastoquinol-9 [chloroplast] | several | 1.10.3.9 | ATTanz_1_CG10430 and ATTanz_1_CG11450 and ATTanz_1_CG11460 and ATTanz_1_CG12230 and ATTanz_1_1G15490 and ATTanz_1_1G42390 and ATTanz_1_1G59910 and ATTanz_1_1G70640 and ATTanz_1_2G14190 and ATTanz_1_2G29960 and ATTanz_1_3G30260 and ATTanz_1_3G46540 and ATTanz_1_4G14150 and AtCg00070 and AtCg00080 and AtCg00220 and AtCg00270 and AtCg00300 and AtCg00550 and AtCg00560 and AtCg00570 and AtCg00580 and AtCg00690 and AtCg00700 | -
photosystem II | 2 H2O, water [chloroplast] + 4 H+, proton [chloroplast] + 4 Photon [chloroplast] + 2 Plastoquinone-9 [chloroplast] + 0.00847227 prot_G00024 [chloroplast] + 0.00585607 prot_G00137 [chloroplast] + 0.00852701 prot_G00232 [chloroplast] + 0.0043989 prot_G00284 [chloroplast] + 0.00411388 prot_G00503 [chloroplast] + 0.00354605 prot_G00579 [chloroplast] + 0.0105973 prot_G00800 [chloroplast] + 0.00334461 prot_G00816 [chloroplast] + 0.00747528 prot_G01199 [chloroplast] + 0.0266649 prot_G01619 [chloroplast] + 0.0170967 prot_G01673 [chloroplast] + 0.0033811 prot_G01684 [chloroplast] + 0.0118793 prot_G01761 [chloroplast] + 0.0144323 prot_P56761 [chloroplast] + 0.00342562 prot_P56779 [chloroplast] + 0.00150243 prot_P56781 [chloroplast] + 0.0025454 prot_P56782 [chloroplast] + 0.00239724 prot_P56790 [chloroplast] + 0.00163125 prot_P60129 [chloroplast] + 0.00139477 prot_P61839 [chloroplast] + 0.00161446 prot_P62095 [chloroplast] + 0.00152104 prot_P62100 [chloroplast] + 0.00138054 prot_P62109 [chloroplast] + 0.00172321 prot_P62113 [chloroplast] => O2, oxygen [chloroplast] + 4 H+, proton [thylakoidLumen] + 2 Plastoquinol-9 [chloroplast] | several | 1.10.3.9 | ATTanz_1_CG10500 and ATTanz_1_CG11250 and ATTanz_1_CG11570 and ATTanz_1_CG12230 and ATTanz_1_1G15490 and ATTanz_1_1G42390 and ATTanz_1_1G59910 and ATTanz_1_1G70640 and ATTanz_1_2G14190 and ATTanz_1_2G29960 and ATTanz_1_3G30260 and ATTanz_1_3G46540 and ATTanz_1_4G14150 and AtCg00070 and AtCg00080 and AtCg00220 and AtCg00270 and AtCg00300 and AtCg00550 and AtCg00560 and AtCg00570 and AtCg00580 and AtCg00690 and AtCg00700 | -
photosystem II | 2 H2O, water [chloroplast] + 4 H+, proton [chloroplast] + 4 Photon [chloroplast] + 2 Plastoquinone-9 [chloroplast] + 0.00847227 prot_G00024 [chloroplast] + 0.00585607 prot_G00137 [chloroplast] + 0.00852701 prot_G00232 [chloroplast] + 0.0043989 prot_G00284 [chloroplast] + 0.00411388 prot_G00503 [chloroplast] + 0.00354605 prot_G00579 [chloroplast] + 0.0105973 prot_G00800 [chloroplast] + 0.00334461 prot_G00816 [chloroplast] + 0.00747528 prot_G01199 [chloroplast] + 0.0033811 prot_G01684 [chloroplast] + 0.0266649 prot_G01696 [chloroplast] + 0.0170967 prot_G01717 [chloroplast] + 0.0118793 prot_G01761 [chloroplast] + 0.0144323 prot_P56761 [chloroplast] + 0.00342562 prot_P56779 [chloroplast] + 0.00150243 prot_P56781 [chloroplast] + 0.0025454 prot_P56782 [chloroplast] + 0.00239724 prot_P56790 [chloroplast] + 0.00163125 prot_P60129 [chloroplast] + 0.00139477 prot_P61839 [chloroplast] + 0.00161446 prot_P62095 [chloroplast] + 0.00152104 prot_P62100 [chloroplast] + 0.00138054 prot_P62109 [chloroplast] + 0.00172321 prot_P62113 [chloroplast] => O2, oxygen [chloroplast] + 4 H+, proton [thylakoidLumen] + 2 Plastoquinol-9 [chloroplast] | several | 1.10.3.9 | ATTanz_1_CG10590 and ATTanz_1_CG11150 and ATTanz_1_CG11570 and ATTanz_1_CG12230 and ATTanz_1_1G15490 and ATTanz_1_1G42390 and ATTanz_1_1G59910 and ATTanz_1_1G70640 and ATTanz_1_2G14190 and ATTanz_1_2G29960 and ATTanz_1_3G30260 and ATTanz_1_3G46540 and ATTanz_1_4G14150 and AtCg00070 and AtCg00080 and AtCg00220 and AtCg00270 and AtCg00300 and AtCg00550 and AtCg00560 and AtCg00570 and AtCg00580 and AtCg00690 and AtCg00700 | -
photosystem II | 2 H2O, water [chloroplast] + 4 H+, proton [chloroplast] + 4 Photon [chloroplast] + 2 Plastoquinone-9 [chloroplast] + 0.00847227 prot_G00024 [chloroplast] + 0.00585607 prot_G00137 [chloroplast] + 0.00852701 prot_G00232 [chloroplast] + 0.0043989 prot_G00284 [chloroplast] + 0.00411388 prot_G00503 [chloroplast] + 0.00354605 prot_G00579 [chloroplast] + 0.0105973 prot_G00800 [chloroplast] + 0.00334461 prot_G00816 [chloroplast] + 0.00747528 prot_G01199 [chloroplast] + 0.0266649 prot_G01619 [chloroplast] + 0.0170967 prot_G01731 [chloroplast] + 0.0118793 prot_G01761 [chloroplast] + 0.0033811 prot_G01765 [chloroplast] + 0.0144323 prot_P56761 [chloroplast] + 0.00342562 prot_P56779 [chloroplast] + 0.00150243 prot_P56781 [chloroplast] + 0.0025454 prot_P56782 [chloroplast] + 0.00239724 prot_P56790 [chloroplast] + 0.00163125 prot_P60129 [chloroplast] + 0.00139477 prot_P61839 [chloroplast] + 0.00161446 prot_P62095 [chloroplast] + 0.00152104 prot_P62100 [chloroplast] + 0.00138054 prot_P62109 [chloroplast] + 0.00172321 prot_P62113 [chloroplast] => O2, oxygen [chloroplast] + 4 H+, proton [thylakoidLumen] + 2 Plastoquinol-9 [chloroplast] | several | 1.10.3.9 | ATTanz_1_CG10500 and ATTanz_1_CG11360 and ATTanz_1_CG11450 and ATTanz_1_CG12230 and ATTanz_1_1G15490 and ATTanz_1_1G42390 and ATTanz_1_1G59910 and ATTanz_1_1G70640 and ATTanz_1_2G14190 and ATTanz_1_2G29960 and ATTanz_1_3G30260 and ATTanz_1_3G46540 and ATTanz_1_4G14150 and AtCg00070 and AtCg00080 and AtCg00220 and AtCg00270 and AtCg00300 and AtCg00550 and AtCg00560 and AtCg00570 and AtCg00580 and AtCg00690 and AtCg00700 | -
photosystem II | 2 H2O, water [chloroplast] + 4 H+, proton [chloroplast] + 4 Photon [chloroplast] + 2 Plastoquinone-9 [chloroplast] + 0.00847227 prot_G00024 [chloroplast] + 0.00585607 prot_G00137 [chloroplast] + 0.00852701 prot_G00232 [chloroplast] + 0.0043989 prot_G00284 [chloroplast] + 0.00411388 prot_G00503 [chloroplast] + 0.00354605 prot_G00579 [chloroplast] + 0.0105973 prot_G00800 [chloroplast] + 0.00334461 prot_G00816 [chloroplast] + 0.00747528 prot_G01199 [chloroplast] + 0.0266649 prot_G01619 [chloroplast] + 0.0033811 prot_G01722 [chloroplast] + 0.0118793 prot_G01761 [chloroplast] + 0.0167511 prot_G01767 [chloroplast] + 0.0144323 prot_P56761 [chloroplast] + 0.00342562 prot_P56779 [chloroplast] + 0.00150243 prot_P56781 [chloroplast] + 0.0025454 prot_P56782 [chloroplast] + 0.00239724 prot_P56790 [chloroplast] + 0.00163125 prot_P60129 [chloroplast] + 0.00139477 prot_P61839 [chloroplast] + 0.00161446 prot_P62095 [chloroplast] + 0.00152104 prot_P62100 [chloroplast] + 0.00138054 prot_P62109 [chloroplast] + 0.00172321 prot_P62113 [chloroplast] => O2, oxygen [chloroplast] + 4 H+, proton [thylakoidLumen] + 2 Plastoquinol-9 [chloroplast] | several | 1.10.3.9 | ATTanz_1_CG10500 and ATTanz_1_CG11350 and ATTanz_1_CG11460 and ATTanz_1_CG12230 and ATTanz_1_1G15490 and ATTanz_1_1G42390 and ATTanz_1_1G59910 and ATTanz_1_1G70640 and ATTanz_1_2G14190 and ATTanz_1_2G29960 and ATTanz_1_3G30260 and ATTanz_1_3G46540 and ATTanz_1_4G14150 and AtCg00070 and AtCg00080 and AtCg00220 and AtCg00270 and AtCg00300 and AtCg00550 and AtCg00560 and AtCg00570 and AtCg00580 and AtCg00690 and AtCg00700 | -
photosystem II | 2 H2O, water [chloroplast] + 4 H+, proton [chloroplast] + 4 Photon [chloroplast] + 2 Plastoquinone-9 [chloroplast] + 0.00847227 prot_G00024 [chloroplast] + 0.00585607 prot_G00137 [chloroplast] + 0.00852701 prot_G00232 [chloroplast] + 0.0043989 prot_G00284 [chloroplast] + 0.00411388 prot_G00503 [chloroplast] + 0.00354605 prot_G00579 [chloroplast] + 0.00334461 prot_G00816 [chloroplast] + 0.00721216 prot_G01079 [chloroplast] + 0.0106338 prot_G01365 [chloroplast] + 0.0266649 prot_G01619 [chloroplast] + 0.0033811 prot_G01722 [chloroplast] + 0.0118793 prot_G01726 [chloroplast] + 0.0170967 prot_G01731 [chloroplast] + 0.0144323 prot_P56761 [chloroplast] + 0.00342562 prot_P56779 [chloroplast] + 0.00150243 prot_P56781 [chloroplast] + 0.0025454 prot_P56782 [chloroplast] + 0.00239724 prot_P56790 [chloroplast] + 0.00163125 prot_P60129 [chloroplast] + 0.00139477 prot_P61839 [chloroplast] + 0.00161446 prot_P62095 [chloroplast] + 0.00152104 prot_P62100 [chloroplast] + 0.00138054 prot_P62109 [chloroplast] + 0.00172321 prot_P62113 [chloroplast] => O2, oxygen [chloroplast] + 4 H+, proton [thylakoidLumen] + 2 Plastoquinol-9 [chloroplast] | several | 1.10.3.9 | ATTanz_1_CG10040 and ATTanz_1_CG10500 and ATTanz_1_CG11450 and ATTanz_1_CG11460 and ATTanz_1_1G15490 and ATTanz_1_1G42390 and ATTanz_1_1G59910 and ATTanz_1_1G70640 and ATTanz_1_2G14190 and ATTanz_1_2G29960 and ATTanz_1_3G30260 and ATTanz_1_4G28350 and ATTanz_1_5G66040 and AtCg00070 and AtCg00080 and AtCg00220 and AtCg00270 and AtCg00300 and AtCg00550 and AtCg00560 and AtCg00570 and AtCg00580 and AtCg00690 and AtCg00700 | -
photosystem II | 2 H2O, water [chloroplast] + 4 H+, proton [chloroplast] + 4 Photon [chloroplast] + 2 Plastoquinone-9 [chloroplast] + 0.00847227 prot_G00024 [chloroplast] + 0.00585607 prot_G00137 [chloroplast] + 0.00852701 prot_G00232 [chloroplast] + 0.0043989 prot_G00284 [chloroplast] + 0.00411388 prot_G00503 [chloroplast] + 0.00354605 prot_G00579 [chloroplast] + 0.0105973 prot_G00800 [chloroplast] + 0.00334461 prot_G00816 [chloroplast] + 0.00747528 prot_G01199 [chloroplast] + 0.0266649 prot_G01696 [chloroplast] + 0.0118793 prot_G01761 [chloroplast] + 0.0033811 prot_G01765 [chloroplast] + 0.0167511 prot_G01767 [chloroplast] + 0.0144323 prot_P56761 [chloroplast] + 0.00342562 prot_P56779 [chloroplast] + 0.00150243 prot_P56781 [chloroplast] + 0.0025454 prot_P56782 [chloroplast] + 0.00239724 prot_P56790 [chloroplast] + 0.00163125 prot_P60129 [chloroplast] + 0.00139477 prot_P61839 [chloroplast] + 0.00161446 prot_P62095 [chloroplast] + 0.00152104 prot_P62100 [chloroplast] + 0.00138054 prot_P62109 [chloroplast] + 0.00172321 prot_P62113 [chloroplast] => O2, oxygen [chloroplast] + 4 H+, proton [thylakoidLumen] + 2 Plastoquinol-9 [chloroplast] | several | 1.10.3.9 | ATTanz_1_CG10590 and ATTanz_1_CG11350 and ATTanz_1_CG11360 and ATTanz_1_CG12230 and ATTanz_1_1G15490 and ATTanz_1_1G42390 and ATTanz_1_1G59910 and ATTanz_1_1G70640 and ATTanz_1_2G14190 and ATTanz_1_2G29960 and ATTanz_1_3G30260 and ATTanz_1_3G46540 and ATTanz_1_4G14150 and AtCg00070 and AtCg00080 and AtCg00220 and AtCg00270 and AtCg00300 and AtCg00550 and AtCg00560 and AtCg00570 and AtCg00580 and AtCg00690 and AtCg00700 | -
photosystem II | 2 H2O, water [chloroplast] + 4 H+, proton [chloroplast] + 4 Photon [chloroplast] + 2 Plastoquinone-9 [chloroplast] + 0.00847227 prot_G00024 [chloroplast] + 0.00585607 prot_G00137 [chloroplast] + 0.00852701 prot_G00232 [chloroplast] + 0.0043989 prot_G00284 [chloroplast] + 0.00411388 prot_G00503 [chloroplast] + 0.00354605 prot_G00579 [chloroplast] + 0.0105973 prot_G00800 [chloroplast] + 0.00334461 prot_G00816 [chloroplast] + 0.00747528 prot_G01199 [chloroplast] + 0.0033811 prot_G01664 [chloroplast] + 0.0266649 prot_G01696 [chloroplast] + 0.0170967 prot_G01731 [chloroplast] + 0.0118793 prot_G01761 [chloroplast] + 0.0144323 prot_P56761 [chloroplast] + 0.00342562 prot_P56779 [chloroplast] + 0.00150243 prot_P56781 [chloroplast] + 0.0025454 prot_P56782 [chloroplast] + 0.00239724 prot_P56790 [chloroplast] + 0.00163125 prot_P60129 [chloroplast] + 0.00139477 prot_P61839 [chloroplast] + 0.00161446 prot_P62095 [chloroplast] + 0.00152104 prot_P62100 [chloroplast] + 0.00138054 prot_P62109 [chloroplast] + 0.00172321 prot_P62113 [chloroplast] => O2, oxygen [chloroplast] + 4 H+, proton [thylakoidLumen] + 2 Plastoquinol-9 [chloroplast] | several | 1.10.3.9 | ATTanz_1_CG10590 and ATTanz_1_CG11260 and ATTanz_1_CG11450 and ATTanz_1_CG12230 and ATTanz_1_1G15490 and ATTanz_1_1G42390 and ATTanz_1_1G59910 and ATTanz_1_1G70640 and ATTanz_1_2G14190 and ATTanz_1_2G29960 and ATTanz_1_3G30260 and ATTanz_1_3G46540 and ATTanz_1_4G14150 and AtCg00070 and AtCg00080 and AtCg00220 and AtCg00270 and AtCg00300 and AtCg00550 and AtCg00560 and AtCg00570 and AtCg00580 and AtCg00690 and AtCg00700 | -
photosystem II | 2 H2O, water [chloroplast] + 4 H+, proton [chloroplast] + 4 Photon [chloroplast] + 2 Plastoquinone-9 [chloroplast] + 0.00847227 prot_G00024 [chloroplast] + 0.00585607 prot_G00137 [chloroplast] + 0.00852701 prot_G00232 [chloroplast] + 0.0043989 prot_G00284 [chloroplast] + 0.00411388 prot_G00503 [chloroplast] + 0.00354605 prot_G00579 [chloroplast] + 0.0105973 prot_G00800 [chloroplast] + 0.00334461 prot_G00816 [chloroplast] + 0.00747528 prot_G01199 [chloroplast] + 0.0170967 prot_G01673 [chloroplast] + 0.0266649 prot_G01696 [chloroplast] + 0.0033811 prot_G01722 [chloroplast] + 0.0118793 prot_G01761 [chloroplast] + 0.0144323 prot_P56761 [chloroplast] + 0.00342562 prot_P56779 [chloroplast] + 0.00150243 prot_P56781 [chloroplast] + 0.0025454 prot_P56782 [chloroplast] + 0.00239724 prot_P56790 [chloroplast] + 0.00163125 prot_P60129 [chloroplast] + 0.00139477 prot_P61839 [chloroplast] + 0.00161446 prot_P62095 [chloroplast] + 0.00152104 prot_P62100 [chloroplast] + 0.00138054 prot_P62109 [chloroplast] + 0.00172321 prot_P62113 [chloroplast] => O2, oxygen [chloroplast] + 4 H+, proton [thylakoidLumen] + 2 Plastoquinol-9 [chloroplast] | several | 1.10.3.9 | ATTanz_1_CG10590 and ATTanz_1_CG11250 and ATTanz_1_CG11460 and ATTanz_1_CG12230 and ATTanz_1_1G15490 and ATTanz_1_1G42390 and ATTanz_1_1G59910 and ATTanz_1_1G70640 and ATTanz_1_2G14190 and ATTanz_1_2G29960 and ATTanz_1_3G30260 and ATTanz_1_3G46540 and ATTanz_1_4G14150 and AtCg00070 and AtCg00080 and AtCg00220 and AtCg00270 and AtCg00300 and AtCg00550 and AtCg00560 and AtCg00570 and AtCg00580 and AtCg00690 and AtCg00700 | -
photosystem II | 2 H2O, water [chloroplast] + 4 H+, proton [chloroplast] + 4 Photon [chloroplast] + 2 Plastoquinone-9 [chloroplast] + 0.00847227 prot_G00024 [chloroplast] + 0.00585607 prot_G00137 [chloroplast] + 0.00852701 prot_G00232 [chloroplast] + 0.0043989 prot_G00284 [chloroplast] + 0.00411388 prot_G00503 [chloroplast] + 0.00354605 prot_G00579 [chloroplast] + 0.0105973 prot_G00800 [chloroplast] + 0.00334461 prot_G00816 [chloroplast] + 0.00747528 prot_G01199 [chloroplast] + 0.0033811 prot_G01684 [chloroplast] + 0.0266649 prot_G01698 [chloroplast] + 0.0170967 prot_G01717 [chloroplast] + 0.0118793 prot_G01761 [chloroplast] + 0.0144323 prot_P56761 [chloroplast] + 0.00342562 prot_P56779 [chloroplast] + 0.00150243 prot_P56781 [chloroplast] + 0.0025454 prot_P56782 [chloroplast] + 0.00239724 prot_P56790 [chloroplast] + 0.00163125 prot_P60129 [chloroplast] + 0.00139477 prot_P61839 [chloroplast] + 0.00161446 prot_P62095 [chloroplast] + 0.00152104 prot_P62100 [chloroplast] + 0.00138054 prot_P62109 [chloroplast] + 0.00172321 prot_P62113 [chloroplast] => O2, oxygen [chloroplast] + 4 H+, proton [thylakoidLumen] + 2 Plastoquinol-9 [chloroplast] | several | 1.10.3.9 | ATTanz_1_CG10540 and ATTanz_1_CG11150 and ATTanz_1_CG11570 and ATTanz_1_CG12230 and ATTanz_1_1G15490 and ATTanz_1_1G42390 and ATTanz_1_1G59910 and ATTanz_1_1G70640 and ATTanz_1_2G14190 and ATTanz_1_2G29960 and ATTanz_1_3G30260 and ATTanz_1_3G46540 and ATTanz_1_4G14150 and AtCg00070 and AtCg00080 and AtCg00220 and AtCg00270 and AtCg00300 and AtCg00550 and AtCg00560 and AtCg00570 and AtCg00580 and AtCg00690 and AtCg00700 | -
photosystem II | 2 H2O, water [chloroplast] + 4 H+, proton [chloroplast] + 4 Photon [chloroplast] + 2 Plastoquinone-9 [chloroplast] + 0.00847227 prot_G00024 [chloroplast] + 0.00585607 prot_G00137 [chloroplast] + 0.00852701 prot_G00232 [chloroplast] + 0.0043989 prot_G00284 [chloroplast] + 0.00411388 prot_G00503 [chloroplast] + 0.00354605 prot_G00579 [chloroplast] + 0.0105973 prot_G00800 [chloroplast] + 0.00334461 prot_G00816 [chloroplast] + 0.00747528 prot_G01199 [chloroplast] + 0.0266649 prot_G01698 [chloroplast] + 0.0118793 prot_G01761 [chloroplast] + 0.0033811 prot_G01765 [chloroplast] + 0.0167511 prot_G01767 [chloroplast] + 0.0144323 prot_P56761 [chloroplast] + 0.00342562 prot_P56779 [chloroplast] + 0.00150243 prot_P56781 [chloroplast] + 0.0025454 prot_P56782 [chloroplast] + 0.00239724 prot_P56790 [chloroplast] + 0.00163125 prot_P60129 [chloroplast] + 0.00139477 prot_P61839 [chloroplast] + 0.00161446 prot_P62095 [chloroplast] + 0.00152104 prot_P62100 [chloroplast] + 0.00138054 prot_P62109 [chloroplast] + 0.00172321 prot_P62113 [chloroplast] => O2, oxygen [chloroplast] + 4 H+, proton [thylakoidLumen] + 2 Plastoquinol-9 [chloroplast] | several | 1.10.3.9 | ATTanz_1_CG10540 and ATTanz_1_CG11350 and ATTanz_1_CG11360 and ATTanz_1_CG12230 and ATTanz_1_1G15490 and ATTanz_1_1G42390 and ATTanz_1_1G59910 and ATTanz_1_1G70640 and ATTanz_1_2G14190 and ATTanz_1_2G29960 and ATTanz_1_3G30260 and ATTanz_1_3G46540 and ATTanz_1_4G14150 and AtCg00070 and AtCg00080 and AtCg00220 and AtCg00270 and AtCg00300 and AtCg00550 and AtCg00560 and AtCg00570 and AtCg00580 and AtCg00690 and AtCg00700 | -
photosystem II | 2 H2O, water [chloroplast] + 4 H+, proton [chloroplast] + 4 Photon [chloroplast] + 2 Plastoquinone-9 [chloroplast] + 0.00847227 prot_G00024 [chloroplast] + 0.00585607 prot_G00137 [chloroplast] + 0.00852701 prot_G00232 [chloroplast] + 0.0043989 prot_G00284 [chloroplast] + 0.00411388 prot_G00503 [chloroplast] + 0.00354605 prot_G00579 [chloroplast] + 0.0105973 prot_G00800 [chloroplast] + 0.00334461 prot_G00816 [chloroplast] + 0.00747528 prot_G01199 [chloroplast] + 0.0033811 prot_G01664 [chloroplast] + 0.0266649 prot_G01698 [chloroplast] + 0.0170967 prot_G01731 [chloroplast] + 0.0118793 prot_G01761 [chloroplast] + 0.0144323 prot_P56761 [chloroplast] + 0.00342562 prot_P56779 [chloroplast] + 0.00150243 prot_P56781 [chloroplast] + 0.0025454 prot_P56782 [chloroplast] + 0.00239724 prot_P56790 [chloroplast] + 0.00163125 prot_P60129 [chloroplast] + 0.00139477 prot_P61839 [chloroplast] + 0.00161446 prot_P62095 [chloroplast] + 0.00152104 prot_P62100 [chloroplast] + 0.00138054 prot_P62109 [chloroplast] + 0.00172321 prot_P62113 [chloroplast] => O2, oxygen [chloroplast] + 4 H+, proton [thylakoidLumen] + 2 Plastoquinol-9 [chloroplast] | several | 1.10.3.9 | ATTanz_1_CG10540 and ATTanz_1_CG11260 and ATTanz_1_CG11450 and ATTanz_1_CG12230 and ATTanz_1_1G15490 and ATTanz_1_1G42390 and ATTanz_1_1G59910 and ATTanz_1_1G70640 and ATTanz_1_2G14190 and ATTanz_1_2G29960 and ATTanz_1_3G30260 and ATTanz_1_3G46540 and ATTanz_1_4G14150 and AtCg00070 and AtCg00080 and AtCg00220 and AtCg00270 and AtCg00300 and AtCg00550 and AtCg00560 and AtCg00570 and AtCg00580 and AtCg00690 and AtCg00700 | -

Subsystem: Lightreactions